Lipopolysaccharide biosynthesis in Bacteroides stercoris ATCC 43183
Subsystem of Bacteroides stercoris ATCC 43183 (cgj-tang/MAMBO_MCMC_run), a genome-scale metabolic model of Bacteroides stercoris ATCC 43183. It holds 4 reactions and 3 genes.
The model file names no subsystems; reactions are grouped by the subsystem or pathway that their identifiers have in BiGG, VMH, KEGG or MetaCyc, so a group may be only a fragment of its pathway.

- CMP-3-deoxy-D-manno-octulosonate + KDO-lipid IV(A) <-> CMP + H+ + KDO(2)-lipid IV(A) in the cytosol. 3-deoxy-D-manno-octulosonic acid transferase (EC 2.4.99.13), encoded by 0000000.0.peg.2449.
- D-Arabinose 5-phosphate + H2O + Phosphoenolpyruvate <-> 3-Deoxy-D-manno-octulosonate 8-phosphate + phosphate in the cytosol. 3-deoxy-D-manno-octulosonic-acid 8-phosphate synthease, reversible (EC 2.5.1.55), encoded by 0000000.0.peg.3116.
- Sedoheptulose 7-phosphate <-> D-Glycero-D-manno-heptose 7-phosphate in the cytosol. sedoheptulose 7-phosphate isomerase (reversible) (EC 5.3.1.-), no gene assigned.
- dTDP-4-dehydro-6-deoxy-L-mannose(2-) + H+ + NADPH <-> dTDP-L-rhamnose + NADP+ in the cytosol. dTDP-4-dehydrorhamnose reductase, reversible (EC 1.1.1.133), encoded by 0000000.0.peg.3032.